Tyrosine, Tryptophan, and Phenylalanine Metabolism in Enterococcus pallens ATCC BAA 351
Subsystem of EMBL GEMs Enterococcus pallens ATCC BAA 351, a genome-scale metabolic model of Enterococcus pallens ATCC BAA 351. It holds 19 reactions and 24 genes.
The model file names no subsystems; reactions are grouped by the subsystem or pathway that their identifiers have in BiGG, VMH, KEGG or MetaCyc, so a group may be only a fragment of its pathway.

- D-Erythrose 4-phosphate + H2O + Phosphoenolpyruvate → 2-Dehydro-3-deoxy-D-arabino-heptonate 7-phosphate + Phosphate in the cytosol. 3-deoxy-D-arabino-heptulosonate 7-phosphate synthetase (EC 2.5.1.54), encoded by WP_010755323.1.
- 2-Dehydro-3-deoxy-D-arabino-heptonate 7-phosphate → 3-Dehydroquinate + Phosphate in the cytosol. 3-dehydroquinate synthase (EC 4.2.3.4), encoded by WP_034692316.1.
- 3-Dehydroquinate → 3-Dehydroshikimate + H2O in the cytosol. 3-dehydroquinate dehydratase, irreversible (EC 4.2.1.10), encoded by WP_010758404.1 or WP_010759052.1.
- 3-Dehydroshikimate + H+ + NADPH ⇌ NADP+ + Shikimate in the cytosol. Shikimate dehydrogenase (EC 1.1.1.282), encoded by WP_010758769.1.
- ATP + Shikimate → ADP + H+ + Shikimate 5-phosphate in the cytosol. Shikimate kinase (EC 2.7.1.71), encoded by WP_010759021.1 or WP_034692316.1.
- Phosphoenolpyruvate + Shikimate 5-phosphate ⇌ 5-O-(1-Carboxyvinyl)-3-phosphoshikimate + Phosphate in the cytosol. 3-phosphoshikimate 1-carboxyvinyltransferase (EC 2.5.1.19), encoded by WP_010759022.1.
- 5-O-(1-Carboxyvinyl)-3-phosphoshikimate → Chorismate + Phosphate in the cytosol. Chorismate synthase (EC 4.2.3.5), encoded by WP_010759024.1.
- Chorismate + L-Glutamine → Anthranilate + L-Glutamate + H+ + Pyruvate in the cytosol. Anthranilate synthase (EC 4.1.3.27), encoded by WP_010755947.1 or WP_010757042.1 or (WP_010757040.1 and WP_010757041.1).
- Anthranilate + 5-Phospho-alpha-D-ribose 1-diphosphate → Diphosphate + N-(5-Phospho-D-ribosyl)anthranilate in the cytosol. Anthranilate phosphoribosyltransferase (EC 2.4.2.18), encoded by WP_010757042.1.
- N-(5-Phospho-D-ribosyl)anthranilate → 1-(2-Carboxyphenylamino)-1-deoxy-D-ribulose 5-phosphate in the cytosol. Phosphoribosylanthranilate isomerase (irreversible) (EC 5.3.1.24), encoded by WP_010757044.1.
- 1-(2-Carboxyphenylamino)-1-deoxy-D-ribulose 5-phosphate + H+ → C'-(3-Indolyl)-glycerol 3-phosphate + CO2 + H2O in the cytosol. Indole-3-glycerol-phosphate synthase (EC 4.1.1.48), encoded by WP_010757043.1.
- C'-(3-Indolyl)-glycerol 3-phosphate + L-Serine → Glyceraldehyde 3-phosphate + H2O + L-Tryptophan in the cytosol. Tryptophan synthase (indoleglycerol phosphate) (EC 4.2.1.20), encoded by (WP_010756412.1 and WP_010757045.1) or (WP_010757045.1 and WP_010757046.1).
- C'-(3-Indolyl)-glycerol 3-phosphate → Glyceraldehyde 3-phosphate + Indole in the cytosol. Tryptophan synthase (indoleglycerol phosphate) (EC 4.2.1.20), encoded by WP_010756412.1 or WP_010757046.1.
- Indole + L-Serine → H2O + L-Tryptophan in the cytosol. Tryptophan synthase (indole) (EC 4.2.1.20), encoded by WP_010757045.1.
- 2-Oxoglutarate + L-Phenylalanine ⇌ L-Glutamate + Phenylpyruvate in the cytosol. Phenylalanine transaminase (EC 2.6.1.9), encoded by WP_010757262.1 or WP_010757443.1 or WP_010758878.1 or WP_010759759.1 or WP_010759918.1.
- 2-Oxoglutarate + L-Tyrosine ⇌ 3-(4-Hydroxyphenyl)pyruvate + L-Glutamate in the cytosol. Tyrosine transaminase (EC 2.6.1.1, 2.6.1.5, 2.6.1.57), encoded by WP_010757262.1 or WP_010757443.1 or WP_010758878.1 or WP_010759759.1 or WP_010759918.1.
- Chorismate → Prephenate in the cytosol. Chorismate mutase (EC 5.4.99.5), encoded by WP_010755323.1.
- NAD+ + Prephenate → 3-(4-Hydroxyphenyl)pyruvate + CO2 + NADH in the cytosol. Prephenate dehydrogenase (EC 1.3.1.12), encoded by WP_010759023.1.
- H+ + Prephenate → CO2 + H2O + Phenylpyruvate in the cytosol. Prephenate dehydratase (EC 4.2.1.91), encoded by WP_010759020.1.

Genes: WP_010757042.1, WP_010755947.1, WP_010757040.1, WP_010757041.1, WP_010755323.1, WP_010759024.1, WP_034692316.1, WP_010758404.1, WP_010759052.1, WP_010757043.1, WP_010757262.1, WP_010757443.1, WP_010758878.1, WP_010759759.1, WP_010759918.1, WP_010759023.1, WP_010759020.1, WP_010757044.1, WP_010759022.1, WP_010758769.1, WP_010759021.1, WP_010756412.1, WP_010757045.1, WP_010757046.1